One subsystem of Path2Models BMID000000141868, a genome-scale metabolic model of Microlunatus phosphovorus (strain ATCC 700054 / DSM 10555 / JCM 9379 / NBRC 101784 / NCIMB 13414 / VKM Ac-1990 / NM-1): 1 reaction and 1 gene.
The model assigns no subsystems; reactions are grouped by the KEGG pathway of their KEGG reaction, so a group may be only a fragment of its pathway. Arrows are two-way because the pipeline did not curate directions.

1. GDPmannose:dolichyl-phosphate O-beta-D-mannosyltransferase, EC 2.4.1.83
   H(+) + GDP-alpha-D-mannose + Dolichyl phosphate <-> Dolichyl phosphate D-mannose + GDP(2-)  (intracellular)
   Genes: MLP_25520

Subsystem: N-Glycan biosynthesis